One subsystem of Path2Models BMID000000142540, a genome-scale metabolic model of Mycobacterium tuberculosis str. Beijing/NITR203: 2 reactions and 2 genes.
The model assigns no subsystems; reactions are grouped by the KEGG pathway of their KEGG reaction, so a group may be only a fragment of its pathway. Arrows are two-way because the pipeline did not curate directions.

reaction | equation | compartment | EC | gene rule | PMID
dienelactone hydrolase | H2O + 3-Chloro-2-methyldienelactone ⇌ H(+) + 3-chloro-2-methyl-maleylacetate | intracellular | 3.1.1.45 | J112_10985 or J112_14810 | -
dienelactone hydrolase | H2O + 2-chloro-5-methyl-dienelactone ⇌ H(+) + 2-chloro-5-methyl-maleylacetate | intracellular | 3.1.1.-, 3.1.1.45 | J112_10985 or J112_14810 | -

Subsystem: Toluene degradation